1496.5035.PATRIC.KEGGprot.bhi (csbl/cdifficile_diet_interactions): Peptidoglycan biosynthesis
Organism: an organism or community that the file does not name
8 reactions and 9 genes.
The model file names no subsystems; reactions are grouped by the subsystem or pathway that their identifiers have in BiGG, VMH, KEGG or MetaCyc, so a group may be only a fragment of its pathway.
Gene identifiers with a prefix, such as dsf:UWK_01734, appear to be sequence matches in KEGG and can belong to other species.

- UDP-N-acetylmuramoyl-L-alanyl-D-glutamyl-L-lysine + ATP + Ala-Ala <=> UDP-N-acetylmuramoyl-L-alanyl-D-glutamyl-L-lysyl-D-alanyl-D-alanine + ADP + Phosphate + H+ in the cytosol. Udp-N-Acetylmuramoyl-L-Alanyl-D-Glutamyl-L-Lysine:Alanyl-D-Alanine Ligase (Adp-Forming) (EC 6.3.2.10), encoded by dsf:UWK_01734 or thu:AC731_011185 or cdc:CD196_2496 or halk:CUU95_12670.
- Bactoprenyl diphosphate + H2O => Phosphate + 2 H+ + Undecaprenylphosphate in the cytosol. Undecaprenyl-diphosphate phosphohydrolase (EC 3.6.1.27), encoded by cdc:CD196_1195 or cdc:CD196_2774.
- Undecaprenylphosphate + UDPMurAc(oyl-L-Ala-D-gamma-Glu-L-Lys-D-Ala-D-Ala) <=> MurAc(oyl-L-Ala-D-gamma-Glu-L-Lys-D-Ala-D-Ala)-diphospho- undecaprenol + UMP in the cytosol. Udpmurac(Oyl-L-Ala-D-Gamma-Glu-L-Lys-D-Ala-D-Ala):Undecaprenyl-Phosphate Phospho-N-Acetylmuramoyl-Pentapeptide-Transferase (EC 2.7.8.13), encoded by pdc:CDIF630_02908.
- UDP-N-acetylmuramoyl-L-alanyl-D-glutamyl-6-carboxy-L-lysyl-D-alanyl- D-alanine + Undecaprenylphosphate <=> Undecaprenyl-diphospho-N-acetylmuramoyl-L-alanyl-D-glutamyl-meso-2-6-diaminopimeloyl-D-alanyl-D-alanine + UMP in the cytosol. Udp-N-Acetylmuramoyl-L-Alanyl-Gamma-D-Glutamyl-Meso-2,6-Diaminopimeloyl-D-Alanyl-D-Alanine:Undecaprenyl-Phosphate Phospho-N-Acetylmuramoyl-Pentapeptide-Transferase (EC 2.7.8.13), encoded by pdc:CDIF630_02908.
- Undecaprenyl-diphospho-N-acetylmuramoyl-L-alanyl-D-glutamyl-meso-2-6-diaminopimeloyl-D-alanyl-D-alanine + UDP-N-acetylglucosamine <=> Undecaprenyl-diphospho-N-acetylmuramoyl--N-acetylglucosamine-L-ala-D-glu-meso-2-6-diaminopimeloyl-D-ala-D-ala + UDP in the cytosol. Udp-N-Acetyl-D-Glucosamine:Undecaprenyl-Diphospho-N-Acetylmuramoyl-L-Alanyl-Gamma-D-Glutamyl-Meso-2,6-Diaminopimeloyl-D-Alanyl-D-Alanine 4-Beta-N-Acetylglucosaminlytransferase (EC 2.4.1.227), encoded by lxy:O159_16300 or pdc:CDIF630_02905.
- UDP-N-acetylglucosamine + MurAc(oyl-L-Ala-D-gamma-Glu-L-Lys-D-Ala-D-Ala)-diphospho- undecaprenol <=> Undecaprenyl-diphospho-N-acetylmuramoyl-(N-acetylglucosamine)-L-alanyl-gamma-D-glutamyl-L-lysyl-D-alanyl-D-alanine + UDP in the cytosol. Udp-N-Acetyl-D-Glucosamine:N-Acetyl-Alpha-D-Muramyl(Oyl-L-Ala-Gamma-D-Glu-L-Lys-D-Ala-D-Ala)-Diphosphoundecaprenol 4-Beta-N-Acetylglucosaminlytransferase (EC 2.4.1.227), encoded by lxy:O159_16300 or pdc:CDIF630_02905.
- ATP + L-Lysine + UDP-N-acetylmuramoyl-L-alanyl-D-glutamate => UDP-N-acetylmuramoyl-L-alanyl-gamma-D-glutamyl-L-lysine + ADP + Phosphate + H+ in the cytosol. UDP-N-acetylmuramoyl-L-alanyl-D-glutamate:L-lysine ligase (EC 6.3.2.7), no gene assigned.
- UDP-N-acetylmuramoyl-L-alanyl-gamma-D-glutamyl-L-lysine + ATP + Ala-Ala => UDPMurAc(oyl-L-Ala-D-gamma-Glu-L-Lys-D-Ala-D-Ala) + ADP + Phosphate + H+ in the cytosol. UDP-N-acetylmuramoyl-L-alanyl-D-glutamyl-L-lysine:alanyl-D-alanine (EC 6.3.2.10), no gene assigned.